Cardiolipin Biosynthesis CL(8:0/14:0/14:0/a-25:0) (SMP0230149)

Organism: Homo sapiens
Category: Metabolite Pathway / Metabolic

Summary:
Cardiolipin (CL) is an important component of the inner mitochondrial membrane where it constitutes about 20% of the total lipid composition. It is essential for the optimal function of numerous enzymes that are involved in mitochondrial energy metabolism (Wikipedia). Cardiolipin biosynthesis occurs mainly in the mitochondria, but there also exists an alternative synthesis route for CDP-diacylglycerol that takes place in the endoplasmic reticulum. This second route may supplement this pathway. All membrane-localized enzymes are coloured dark green in the image. First, dihydroxyacetone phosphate (or glycerone phosphate) from glycolysis is used by the cytosolic enzyme glycerol-3-phosphate dehydrogenase [NAD(+)] to synthesize sn-glycerol 3-phosphate. Second, the mitochondrial outer membrane enzyme glycerol-3-phosphate acyltransferase esterifies an acyl-group to the sn-1 position of sn-glycerol 3-phosphate to form 1-acyl-sn-glycerol 3-phosphate (lysophosphatidic acid or LPA). Third, the enzyme 1-acyl-sn-glycerol-3-phosphate acyltransferase converts LPA into phosphatidic acid (PA or 1,2-diacyl-sn-glycerol 3-phosphate) by esterifying an acyl-group to the sn-2 position of the glycerol backbone. PA is then transferred to the inner mitochondrial membrane to continue cardiolipin synthesis. Fourth, magnesium-dependent phosphatidate cytidylyltransferase catalyzes the conversion of PA into CDP-diacylglycerol. Fifth, CDP-diacylglycerol--glycerol-3-phosphate 3-phosphatidyltransferase synthesizes phosphatidylglycerophosphate (PGP). Sixth, phosphatidylglycerophosphatase and protein-tyrosine phosphatase dephosphorylates PGP to form phosphatidylglycerol (PG). Last, cardiolipin synthase catalyzes the synthesis of cardiolipin by transferring a phosphatidyl group from a second CDP-diacylglycerol to PG. It requires a divalent metal cation cofactor.

Proteins:
Glycerol-3-phosphate dehydrogenase [NAD(+)], cytoplasmic (GPD1, P21695); 1-Acyl-sn-glycerol-3-phosphate acyltransferase epsilon (AGPAT5, Q9NUQ2); Phosphatidate cytidylyltransferase 2 (CDS2, O95674); CDP-diacylglycerol--glycerol-3-phosphate 3-phosphatidyltransferase, mitochondrial (PGS1, Q32NB8); Phosphatidylglycerophosphatase and protein-tyrosine phosphatase 1 (PTPMT1, Q8WUK0); Cardiolipin synthase (CRLS1, Q9UJA2); Glycerol-3-phosphate acyltransferase

Genes in the diagram:
GPAM

Metabolites:
Coenzyme A; Cytidine monophosphate; Cytidine triphosphate; Dihydroxyacetone phosphate; Glycerol 3-phosphate; Hydrogen Ion; LysoPA(8:0/0:0); NAD; NADH; Octanoyl-CoA; PA(8:0/14:0); PG(16:0/16:0); Phosphate; Pyrophosphate; Tetradecanoyl-CoA ; Water

Reactions among these elements:
1. Dihydroxyacetone phosphate + NADH => Glycerol 3-phosphate + NAD; enzyme: Glycerol-3-phosphate dehydrogenase [NAD(+)], cytoplasmic (GPD1)
2. Octanoyl-CoA + Glycerol 3-phosphate => Coenzyme A + LysoPA(8:0/0:0); enzyme: Glycerol-3-phosphate acyltransferase (GPAM)
3. LysoPA(8:0/0:0) + Tetradecanoyl-CoA  => Coenzyme A + PA(8:0/14:0); enzyme: 1-Acyl-sn-glycerol-3-phosphate acyltransferase epsilon

References:
PMID 16678169, PMID 21173190, PMID 22409430, PMID 18238778, PMID 16460752, PMID 24549054, PMID 7772607, PMID 14702039, PMID 17974005